# Cardiolipin Biosynthesis CL(i-13:0/i-16:0/i-16:0/i-17:0) (SMP0058376, PW059301)

Organism: Homo sapiens
Category: Disease

## Reactions
1. NADH + Dihydroxyacetone phosphate + Hydrogen Ion => NAD + Glycerol 3-phosphate; enzyme: Glycerol-3-phosphate dehydrogenase [NAD(+)], cytoplasmic (GPD1)
2. Isotridecanoyl-CoA + Glycerol 3-phosphate => Coenzyme A + LPA(i-13:0/0:0); enzyme: Glycerol-3-phosphate acyltransferase 1, mitochondrial (GPAM)
3. LPA(i-13:0/0:0) + Isohexadecanoyl-CoA => Coenzyme A + PA(i-13:0/i-16:0); enzyme: 1-acyl-sn-glycerol-3-phosphate acyltransferase epsilon (AGPAT5)
4. PA(i-13:0/i-16:0) + Cytidine triphosphate => CDP-DG(i-13:0/i-16:0) + Pyrophosphate; enzyme: Phosphatidate cytidylyltransferase 2 (CDS2); EC 2.7.7.41
5. CDP-DG(i-13:0/i-16:0) + Glycerol 3-phosphate => Cytidine monophosphate + PGP(i-13:0/i-16:0); enzyme: CDP-diacylglycerol--glycerol-3-phosphate 3-phosphatidyltransferase, mitochondrial (PGS1); EC 2.7.8.5
6. Water + PGP(i-13:0/i-16:0) => PG(i-13:0/i-16:0) + Phosphate; enzyme: Phosphatidylglycerophosphatase and protein-tyrosine phosphatase 1 (PTPMT1)
7. PG(i-13:0/i-16:0) + CDP-DG(i-16:0/i-17:0) => Cytidine monophosphate + CL(i-13:0/i-16:0/i-16:0/i-17:0); enzyme: Cardiolipin synthase (CRLS1)

## Linked pathways
Glycolysis via Dihydroxyacetone phosphate

## Proteins
Phosphatidate cytidylyltransferase 2 (CDS2, O95674); Cardiolipin synthase (CRLS1, Q9UJA2); CDP-diacylglycerol--glycerol-3-phosphate 3-phosphatidyltransferase, mitochondrial (PGS1, Q32NB8); Glycerol-3-phosphate acyltransferase 1, mitochondrial (GPAM, Q9HCL2); Glycerol-3-phosphate dehydrogenase [NAD(+)], cytoplasmic (GPD1, P21695); Phosphatidylglycerophosphatase and protein-tyrosine phosphatase 1 (PTPMT1, Q8WUK0); 1-acyl-sn-glycerol-3-phosphate acyltransferase epsilon (AGPAT5, Q9NUQ2)

## Metabolites
CDP-DG(i-13:0/i-16:0); CDP-DG(i-16:0/i-17:0); CL(i-13:0/i-16:0/i-16:0/i-17:0); Coenzyme A; Cytidine monophosphate; Cytidine triphosphate; Dihydroxyacetone phosphate; Glycerol 3-phosphate; Hydrogen Ion; Isohexadecanoyl-CoA; Isotridecanoyl-CoA; LPA(i-13:0/0:0); NAD; NADH; PA(i-13:0/i-16:0); PG(i-13:0/i-16:0); PGP(i-13:0/i-16:0); Phosphate; Pyrophosphate; Water

## Summary
Cardiolipin (CL) is an important component of the inner mitochondrial membrane where it constitutes about 20% of the total lipid composition. It is essential for the optimal function of numerous enzymes that are involved in mitochondrial energy metabolism. (Wikipedia) Cardiolipin biosynthesis occurs mainly in the mitochondria, but there also exists an alternative synthesis route for CDP-diacylglycerol that takes place in the endoplasmic reticulum. This second route may supplement this pathway. All membrane-localized enzymes are coloured dark green in the image. First, dihydroxyacetone phosphate (or glycerone phosphate) from glycolysis is used by the cytosolic enzyme glycerol-3-phosphate dehydrogenase [NAD(+)] to synthesize sn-glycerol 3-phosphate. Second, the mitochondrial outer membrane enzyme glycerol-3-phosphate acyltransferase esterifies an acyl-group to the sn-1 position of sn-glycerol 3-phosphate to form 1-acyl-sn-glycerol 3-phosphate (lysophosphatidic acid or LPA). Third, the enzyme 1-acyl-sn-glycerol-3-phosphate acyltransferase converts LPA into phosphatidic acid (PA or 1,2-diacyl-sn-glycerol 3-phosphate) by esterifying an acyl-group to the sn-2 position of the glycerol backbone. PA is then transferred to the inner mitochondrial membrane to continue cardiolipin synthesis. Fourth, magnesium-dependent phosphatidate cytidylyltransferase catalyzes the conversion of PA into CDP-diacylglycerol. Fifth, CDP-diacylglycerol--glycerol-3-phosphate 3-phosphatidyltransferase synthesizes phosphatidylglycerophosphate (PGP). Sixth, phosphatidylglycerophosphatase and protein-tyrosine phosphatase dephosphorylates PGP to form phosphatidylglycerol (PG). Last, cardiolipin synthase catalyzes the synthesis of cardiolipin by transferring a phosphatidyl group from a second CDP-diacylglycerol to PG. It requires a divalent metal cation cofactor. Newly synthesized cardiolipins undergo remodeling, a process carried out by the enzyme tafazzin. A mutated tafazzin gene disrupts this post-synthetic remodeling and causes Barth syndrome (BTHS), an X-linked human disease (PMID: 16973164). BTHS patients seem to lack acyl specificity and consequently, many potential cardiolipin species can exist (PMID: 16226238).

## References
PMID 16678169, PMID 21173190, PMID 22409430, PMID 18238778, PMID 16460752, PMID 24549054, PMID 7772607, PMID 14702039, PMID 17974005